One subsystem of OptFlux repository model recon2, a genome-scale metabolic model of an organism that the file does not name: 3 reactions.

- chondroitin sulfate A (GalNAc4S-GlcA) and B (IdoA2S-GalNAc4S), precursor 3 → chondroitin sulfate B (IdoA2S-GalNAc4S), precursor 4 in the Golgi apparatus. chondroitin-glucuronate 5-epimerase, no gene assigned.
- (2R,3S,4R,5R)-5-(6-amino-9H-purin-9-yl)-4-hydroxy-2-({[(sulfonatooxy)phosphinato]oxy}methyl)oxolan-3-yl phosphate + chondroitin sulfate E (GalNAc4,6diS-GlcA), precursor 5b → adenosine 3',5'-bismonophosphate(4-) + H+ + chondroitin sulfate E (GalNAc4,6diS-GlcA) proteoglycan in the Golgi apparatus. chondroitin 4-sulfotransferase, Golgi apparatus, no gene assigned.
- 2 (2R,3S,4R,5R)-5-(6-amino-9H-purin-9-yl)-4-hydroxy-2-({[(sulfonatooxy)phosphinato]oxy}methyl)oxolan-3-yl phosphate + chondroitin sulfate C (GalNAc6S-GlcA) and D (GlcNAc6S-GlcA2S), precursor 1 → 2 adenosine 3',5'-bismonophosphate(4-) + 2 H+ + chondroitin sulfate E (GalNAc4,6diS-GlcA), precursor 2 in the Golgi apparatus. chondroitin 4-sulfotransferase, Golgi apparatus, no gene assigned.

Subsystem: Chondroitin synthesis